Pathway: Biosynthesis of unsaturated fatty acids - Escherichia coli BL21-Gold(DE3)pLysS AG
KEGG pathway ebd01040
Organism: Escherichia coli BL21-Gold(DE3)pLysS AG (Prokaryotes > Bacteria > Enterobacteria > Escherichia)
Projected from a reference pathway through KEGG orthologs, so not all of it need apply to this organism.
Class: Metabolism > Lipid metabolism

Reactions
Palmitoyl-CoA => Hexadecanoic acid. Palmitoyl-CoA + H2O <=> CoA + Hexadecanoic acid (R01274, EC 3.1.2.2, 3.1.2.20, 3.1.2.-). Catalysed by acyl-CoA thioesterase I: ECBD_3162; acyl-CoA thioesterase II: ECBD_3203; acyl-CoA thioesterase: ECBD_2369.
